EMBL GEMs Peptoniphilus indolicus ATCC 29427: genome-scale metabolic model of Peptoniphilus indolicus ATCC 29427
Built automatically with CarveMe from the RefSeq genome (Machado et al. 2018, PMID 30192979).

The model has 956 reactions, 775 metabolites and 386 genes. Metabolites by compartment: cytosol 592, extracellular space 98, periplasm 85.
The model file names no subsystems; reactions are grouped by the subsystem or pathway that their identifiers have in BiGG, VMH, KEGG or MetaCyc, so a group may be only a fragment of its pathway.

Subsystems (reactions, genes):
- Exchange and demand reactions: 100, 0
- Cell Envelope Biosynthesis: 82, 19
- Nucleotide Salvage Pathway: 76, 42
- Cofactor and Prosthetic Group Biosynthesis: 72, 50
- Glycerophospholipid metabolism: 65, 10
- Transport: 62, 60
- Transport, Inner Membrane: 59, 20
- Alternate Carbon Metabolism: 44, 33
- Membrane Lipid Metabolism: 32, 7
- Transport, extracellular: 28, 11
- Purine and Pyrimidine Biosynthesis: 22, 21
- Transport, Outer Membrane Porin: 20, 0
- Arginine and proline metabolism: 15, 12
- Methionine Metabolism: 15, 8
- Reactions with no subsystem: 13, 10
- Tyrosine, Tryptophan, and Phenylalanine Metabolism: 13, 9
- Threonine and Lysine Metabolism: 12, 9
- Inorganic Ion Transport and Metabolism: 12, 4
- Glycolysis / Gluconeogenesis: 12, 14
- Cysteine Metabolism: 11, 11
- Valine, leucine, and isoleucine metabolism: 10, 5
- Folate Metabolism: 10, 6
- Membrane Metabolism: 10, 0
- Pentose phosphate pathway: 9, 8
- Pyruvate metabolism: 7, 7
- Histidine metabolism: 6, 7
- NAD Metabolism: 6, 4
- Alanine and Aspartate Metabolism: 5, 4
- Methylglyoxal Metabolism: 5, 5
- Amino acids and related molecules: 5, 4
- Central Metabolism: 5, 2
- Butanoate metabolism: 4, 2
- Lipids: 4, 2
- Sulfur metabolism: 4, 1
- Nitrogen metabolism: 4, 3
- Pyrimidine metabolism: 4, 3
- Energy Metabolism: 4, 4
- Glutamate metabolism: 4, 3
- Glycine and Serine Metabolism: 4, 10
- 1 2 Propanediol Catabolism: 3, 3
- Nucleotides and nucleic acids: 3, 2
- Riboflavin metabolism: 3, 3
- Aromatic Compound degradation: 3, 1
- Folate biosynthesis: 3, 2
- Pyrimidine catabolism: 3, 1
- TCA cycle: 3, 4
- PHAs Metabolism: 2, 0
- Transport, Outer Membrane: 2, 0
- Fatty Acid Degradation: 2, 2
- Nucleotide Metabolism: 2, 2
- Carbohydrates and related molecules: 2, 1
- Oxidative Phosphorylation: 2, 3
- Glycerolipid metabolism: 2, 2
- Fatty Acid Metabolism: 2, 0
- Glyoxylate Metabolism: 2, 0
- Glyoxylate and dicarboxylate metabolism: 2, 2
- Nitrite metabolism: 2, 2
- Glycine, serine, alanine, and threonine metabolism: 2, 2
- Vitamins and Cofactor Biosynthesis: 2, 2
- Biomass and maintenance functions: 2, 2
- Gluconeogenesis: 2, 1
- Anaplerotic Reactions: 2, 2
- Aromatic Compounds Degradation, B Ketoadipate pathway: 1, 0
- Benzoate degradation: 1, 1
- Urea cycle and metabolism of amino groups: 1, 1
- Aminosugars metabolism: 1, 0
- Nucleotides: 1, 1
- IMP Biosynthesis: 1, 1
- Urea cycle/amino group metabolism: 1, 1
- Alternate Carbon and Nitrogen source, Amines and Polyamines Metabolism: 1, 0
- Citric Acid Cycle: 1, 0
- Respiratory chain: 1, 0
- Fatty acid synthesis: 1, 0
- Phosphate and sulfur: 1, 0
- Membrane bioenergetics: 1, 1
- Galactose metabolism: 1, 0
- Calvin cycle/Pentose phosphate pathway: 1, 0
- Other Amino Acid Metabolism: 1, 1
- Murein Recycling: 1, 2
- Nicotinate and nicotinamide metabolism: 1, 1
- Nitrate Reduction Pathway: 1, 0
- Glutathione metabolism: 1, 0
- Amino Acid Metabolism: 1, 1
- Photorespiration/Glyoxylate Degredation: 1, 0
- Propanoate metabolism: 1, 1
- Alanine, aspartate and glutamate metabolism: 1, 1
- SUCC transport: 1, 1
- Tryptophan metabolism: 1, 1
- Aminosugar metabolism: 1, 1
- UREA CYCLE: 1, 0

Biomass reaction Biomass reaction: 0.000215957 10-Formyltetrahydrofolate + 0.497466 L-Alanine + 0.000215957 S-Adenosyl-L-methionine + 0.286451 L-Arginine + 0.233442 L-Asparagine + 0.233442 L-Aspartate + 52.4155 ATP + 0.00504062 Calcium + 0.00504062 Chloride + 0.000557809 Coenzyme A + 9.68419e-05 Co2+ + 0.129292 CTP + 0.000686609 Cu2+ + 0.0886878 L-Cysteine + 0.0253397 DATP + 0.0261638 DCTP + 0.0261638 DGTP + 0.0253397 DTTP + 0.000215957 Flavin adenine dinucleotide oxidized + 0.00650293 Fe2+ + 0.00756142 Fe3+ + 0.254849 L-Glutamine + 0.254849 L-Glutamate + 0.59329 Glycine + 0.208303 GTP + 47.0666 H2O + 0.0917461 L-Histidine + 0.281354 L-Isoleucine + 0.189029 Potassium + 0.436303 L-Leucine + 0.332324 L-Lysine + 0.148832 L-Methionine + 0.00840103 Magnesium + 0.000215957 5,10-Methylenetetrahydrofolate + 0.000669178 Mn2+ + 9.68419e-05 Menaquinol 8 + 0.00177318 Nicotinamide adenine dinucleotide + 0.000432883 Nicotinamide adenine dinucleotide phosphate + 0.179414 L-Phenylalanine + 0.214074 L-Proline + 0.000215957 Pyridoxal 5'-phosphate + 0.000215957 Riboflavin + 0.208977 L-Serine + 0.004201 Sulfate + 0.000215957 5,6,7,8-Tetrahydrofolate + 0.000215957 Thiamine diphosphate + 0.245675 L-Threonine + 0.0550478 L-Tryptophan + 0.133541 L-Tyrosine + 0.0968419 Undecaprenyl-diphospho-N-acetylmuramoyl-(N-acetylglucosamine)-L-ala-D-glu-meso-2,6-diaminopimeloyl-D-ala-D-ala + 0.139553 UTP + 0.409798 L-Valine + 0.000330231 Zinc => 52.2462 ADP + 52.2462 H+ + 52.242 Phosphate + 0.749462 Diphosphate